Valine, leucine and isoleucine degradation in Alteromonas macleodii
Subsystem of GEM-MIT1002_DRAM_SEED_model (C-CoMP-STC/GEM-mit1002), a genome-scale metabolic model of Alteromonas macleodii. It holds 23 reactions and 15 genes.
The model file names no subsystems; reactions are grouped by the subsystem or pathway that their identifiers have in BiGG, VMH, KEGG or MetaCyc, so a group may be only a fragment of its pathway.

- 3-Hydroxyisovaleryl-CoA <-> H2O + H+ + Dimethylacryloyl-CoA in the cytosol_0. 3-Hydroxyisopentyl-CoA hydro-lyase (EC 4.2.1.17), encoded by MIT1002_00575 or MIT1002_01287.
- FADH2 + Dimethylacryloyl-CoA -> FAD + H+ + Isovaleryl-CoA in the cytosol_0. 3-Methylbutanoyl-CoA:(acceptor) 2,3-oxidoreductase (EC 1.3.8.4, 1.3.99.10, 1.3.99.3), encoded by MIT1002_00086 or MIT1002_01669 or MIT1002_02317.
- Dihydrolipoamide + Isovaleryl-CoA <-> CoA + S-(3-Methylbutanoyl)-dihydrolipoamide-E in the cytosol_0. 3 methylbutanoyl CoA enzyme N6 dihydrolipoyllysine S 3 methylbutanoyltransferase (EC 2.3.1.168), encoded by MIT1002_02014.
- Lipoamide + 3-Methyl-1-hydroxybutyl-TPP <-> TPP + S-(3-Methylbutanoyl)-dihydrolipoamide-E in the cytosol_0. rxn07433 (EC 1.2.4.4), encoded by MIT1002_02012 or MIT1002_02013.
- Lipoamide + 2-Methyl-1-hydroxypropyl-TPP <-> TPP + S-(2-Methylpropionyl)-dihydrolipoamide in the cytosol_0. rxn07431 (EC 1.2.4.4), encoded by MIT1002_02013 or MIT1002_02012.
- TPP + H+ + 3MOP -> CO2 + 2-Methyl-1-hydroxybutyl-TPP in the cytosol_0. rxn07434 (EC 1.2.4.4), encoded by MIT1002_02012 or MIT1002_02013.
- Lipoamide + 2-Methyl-1-hydroxybutyl-TPP <-> TPP + S-(2-Methylbutanoyl)-dihydrolipoamide-E in the cytosol_0. rxn07435 (EC 1.2.4.4), encoded by MIT1002_02013 or MIT1002_02012.
- TPP + H+ + 3-Methyl-2-oxobutanoate -> CO2 + 2-Methyl-1-hydroxypropyl-TPP in the cytosol_0. rxn07430 (EC 1.2.4.4), encoded by MIT1002_02012 or MIT1002_02013.
- TPP + H+ + 4MOP -> CO2 + 3-Methyl-1-hydroxybutyl-TPP in the cytosol_0. rxn07432 (EC 1.2.4.4), encoded by MIT1002_02013 or MIT1002_02012.
- Dihydrolipoamide + 2-Methylbutyryl-CoA <-> CoA + S-(2-Methylbutanoyl)-dihydrolipoamide-E in the cytosol_0. S 2 methylbutanoyl CoA enzyme N6 dihydrolipoyllysine S 2 methylbutanoyltransferase (EC 2.3.1.168), encoded by MIT1002_02014.
- Dihydrolipoamide + Isobutyryl-CoA <-> CoA + S-(2-Methylpropionyl)-dihydrolipoamide in the cytosol_0. 2 methylpropanoyl CoA enzyme N6 dihydrolipoyllysine S 2 methylpropanoyltransferase (EC 2.3.1.168), encoded by MIT1002_02014.
- ATP + H2CO3 + Dimethylacryloyl-CoA -> ADP + Phosphate + H+ + 3-Methylglutaconyl-CoA in the cytosol_0. 3-Methylcrotonoyl-CoA:carbon-dioxide ligase (ADP-forming) (EC 6.4.1.4), encoded by MIT1002_01668 or MIT1002_01666.
- HMG-CoA <-> H2O + 3-Methylglutaconyl-CoA in the cytosol_0. S 3 Hydroxy 3 methylglutaryl CoA hydro lyase trans 3 methylglutaconyl CoA forming (EC 4.2.1.18), encoded by MIT1002_01667.
- NAD + 2-methyl-3-hydroxy-butyryl-CoA <-> NADH + H+ + 2-Methylacetoacetyl-CoA in the cytosol_0. (2S,3S)-3-hydroxy-2-methylbutanoyl-CoA:NAD+ oxidoreductase (EC 1.1.1.178, 1.1.1.35), encoded by MIT1002_01862 or MIT1002_01287 or MIT1002_00575.
- Acetyl-CoA + Propionyl-CoA <-> CoA + 2-Methylacetoacetyl-CoA in the cytosol_0. acetyl CoA propanoyl CoA 2 C acetyltransferase (EC 2.3.1.16, 2.3.1.9), encoded by MIT1002_00574.
- 2-Oxoglutarate + L-Isoleucine <-> L-Glutamate + 3MOP in the cytosol_0. L-Isoleucine:2-oxoglutarate aminotransferase (EC 2.6.1.42), encoded by MIT1002_00377.
- 2-Oxoglutarate + L-Valine <-> L-Glutamate + 3-Methyl-2-oxobutanoate in the cytosol_0. L-Valine:2-oxoglutarate aminotransferase (EC 2.6.1.42, 2.6.1.6), encoded by MIT1002_00377.
- 2-Oxoglutarate + L-Leucine <-> L-Glutamate + 4MOP in the cytosol_0. L-Leucine:2-oxoglutarate aminotransferase (EC 2.6.1.42, 2.6.1.6, 2.6.1.67), encoded by MIT1002_00377.
- H2O + NAD + L-Leucine <-> NADH + NH3 + H+ + 4MOP in the cytosol_0. L-leucine:NAD+ oxidoreductase(deaminating) (EC 1.4.1.9), encoded by MIT1002_01151.
- H2O + NAD + L-Valine <-> NADH + NH3 + H+ + 3-Methyl-2-oxobutanoate in the cytosol_0. L-Valine:NAD+ oxidoreductase(deaminating) (EC 1.4.1.-, 1.4.1.23, 1.4.1.9), encoded by MIT1002_01151.
- H2O + Methacrylyl-CoA <-> (S)-3-Hydroxyisobutyryl-CoA in the cytosol_0. (S)-3-Hydroxyisobutyryl-CoA hydro-lyase (EC 4.2.1.17), encoded by MIT1002_01287 or MIT1002_00575.
- 2-methyl-3-hydroxy-butyryl-CoA <-> H2O + Tiglyl-CoA in the cytosol_0. (2S,3S)-3-Hydroxy-2-methylbutanoyl-CoA hydro-liase (EC 4.2.1.17), encoded by MIT1002_01287 or MIT1002_00575.
- A + (S)-2-Methylbutanoyl-CoA <-> Tiglyl-CoA + AH2 in the cytosol_0. S 2 methylbutanoyl CoA acceptor 2 3 oxidoreductase, encoded by MIT1002_02317 or MIT1002_00086.